Cell wall biosynthesis in Salmonella enterica subsp enterica serovar Enteritidis str 629164 26
Subsystem of AGORA2 Salmonella enterica subsp enterica serovar Enteritidis str 629164 26, a genome-scale metabolic model of Salmonella enterica subsp enterica serovar Enteritidis str 629164 26, version 2.01. It holds 35 reactions and 23 genes.

1. Ethanolamine ammonia-lyase (ETHAAL), EC 4.3.1.7
   Ethanolamine → Acetaldehyde + Ammonium  (cytosol)
   Genes: SEEE6426_RS25910 or SEEE6426_RS25915

2. glucosamine-1-phosphate N-acetyltransferase (G1PACT), EC 2.3.1.157
   Acetyl-CoA + D-Glucosamine 1-phosphate → N-Acetyl-D-glucosamine 1-phosphate + CoA + H+  (cytosol)
   Genes: 910416.3.48_5_4.peg

3. glutamine synthetase (uaaAgld) (GLNSP1), EC 6.3.1.2
   ATP + Ammonium + Undecaprenyl-diphospho-N-acetylmuramoyl-(N-acetylglucosamine)-L-alanyl-D-glutamyl-L-lysyl-D-alanyl-D-alanine → ADP + H+ + phosphate + Undecaprenyl-diphospho-N-acetylmuramoyl-(N-acetylglucosamine)-L-alanyl-D-glutaminyl-L-lysyl-D-alanyl-D-alanine  (cytosol)
   Genes: SEEE6426_RS38845

4. Hexadecanoyl(palmitoyl)-glycerol-3-phosphate O-acyltransferase (HDG3PACT)
   Glycerol 3-phosphate + fa6coa,Iso-C16:0 CoA Isohexadecanoyl-CoA ⇌ 1-hexadecanoyl-sn-glycerol 3-phosphate + CoA  (cytosol)
   Genes: SEEE6426_RS29145 or (SEEE6426_RS27625 and SEEE6426_RS44155)

5. phosphoglucosamine mutase (PGAMT), EC 5.4.2.10
   D-Glucosamine 1-phosphate ⇌ D-Glucosamine 6-phosphate  (cytosol)
   Genes: 910416.3.4532_3.peg

6. Stearoyl-glycerol-3-phosphate O-acyltransferase (SGAT)
   Glycerol 3-phosphate + Stearoyl-CoA (n-C18:0CoA) → 1-octadecanoyl-sn-glycerol 3-phosphate + CoA  (cytosol)
   Genes: SEEE6426_RS29145 or (SEEE6426_RS44155 and SEEE6426_RS27625)

7. Tetradecanoyl-CoA(myristoyl)-glycerol-3-phosphate O-acyltransferase (TDG3PACT)
   Glycerol 3-phosphate + Tetradecanoyl-CoA (n-C14:0CoA) ⇌ 1-tetradecanoyl-sn-glycerol 3-phosphate + CoA  (cytosol)
   Genes: SEEE6426_RS29145 or (SEEE6426_RS44155 and SEEE6426_RS27625)

8. dTDP-4-amino-4,6-dideoxy-D-glucose transaminase (TDPAGTA), EC 2.6.1.59
   dTDP-4-dehydro-6-deoxy-alpha-D-glucose(2-) + L-glutamate → 2-Oxoglutarate + dTDP-4-amino-4,6-dideoxy-D-galactose  (cytosol)
   Genes: SEEE6426_RS36690

9. dTDP-4-amino-4,6-dideoxy-D-glucose acetyltransferase (TDPADGAT), EC 2.3.1.210
   Acetyl-CoA + dTDP-4-amino-4,6-dideoxy-D-galactose → CoA + dTDP-4-acetamido-4,6-dideoxy-D-galactose + H+  (cytosol)
   Genes: SEEE6426_RS36695

10. DTDP-4-Dehydrorhamnose 3, 5-Epimerase (TDPDRE), EC 5.1.3.13
   dTDP-4-dehydro-6-deoxy-alpha-D-glucose(2-) → dTDP-4-dehydro-6-deoxy-L-mannose(2-)  (cytosol)
   Genes: SEEE6426_RS37475

11. myristoyl-lipoteichoic acid synthesis (n=24), linked, N-acetylglucosamine substituted (TECA5S140), EC 2.7.8.-
   Myristoyllipoteichoic acid (n=24), linked, unsubstituted + 24 UDP-N-acetyl-alpha-D-glucosamine(2-) ⇌ 24 H+ + Myristoyllipoteichoic acid (n=24), linked, N-acetyl-D-glucosamine + 24 UDP  (cytosol)
   Genes: SEEE6426_RS36725

12. palmitoyl-lipoteichoic acid synthesis (n=24), linked, N-acetylglucosamine substituted (TECA5S160), EC 2.7.8.-
   Palmitoyllipoteichoic acid (n=24), linked, unsubstituted + 24 UDP-N-acetyl-alpha-D-glucosamine(2-) ⇌ 24 H+ + Palmitoyllipoteichoic acid (n=24), linked, N-acetyl-D-glucosamine + 24 UDP  (cytosol)
   Genes: SEEE6426_RS36725

13. stearoyl-lipoteichoic acid synthesis (n=24), linked, N-acetylglucosamine substituted (TECA5S180), EC 2.7.8.-
   Stearoyllipoteichoic acid (n=24), linked, unsubstituted + 24 UDP-N-acetyl-alpha-D-glucosamine(2-) ⇌ 24 H+ + Stearoyllipoteichoic acid (n=24), linked, N-acetyl-D-glucosamine + 24 UDP  (cytosol)
   Genes: SEEE6426_RS36725

14. anteisopentadecanoyl-lipoteichoic acid synthesis (n=24), linked, N-acetylglucosamine substituted (TECA5SAI15), EC 2.7.8.-
   Anteisopentadecanoyllipoteichoic acid (n=24), linked, unsubstituted + 24 UDP-N-acetyl-alpha-D-glucosamine(2-) ⇌ Anteisopentadecanoyllipoteichoic acid (n=24), linked, N-acetyl-D-glucosamine + 24 H+ + 24 UDP  (cytosol)
   Genes: SEEE6426_RS36725

15. anteisoheptadecanoyl-lipoteichoic acid synthesis (n=24), linked, N-acetylglucosamine substituted (TECA5SAI17), EC 2.7.8.-
   Anteisoheptadecanoyllipoteichoic acid (n=24), linked, unsubstituted + 24 UDP-N-acetyl-alpha-D-glucosamine(2-) ⇌ Anteisoheptadecanoyllipoteichoic acid (n=24), linked, N-acetyl-D-glucosamine + 24 H+ + 24 UDP  (cytosol)
   Genes: SEEE6426_RS36725

16. isotetradecanoyl-lipoteichoic acid synthesis (n=24), linked, N-acetylglucosamine substituted (TECA5SI14), EC 2.7.8.-
   Isotetradecanoyllipoteichoic acid (n=24), linked, unsubstituted + 24 UDP-N-acetyl-alpha-D-glucosamine(2-) ⇌ 24 H+ + Isotetradecanoyllipoteichoic acid (n=24), linked, N-acetyl-D-glucosamine + 24 UDP  (cytosol)
   Genes: SEEE6426_RS36725

17. isopentadecanoyl-lipoteichoic acid synthesis (n=24), linked, N-acetylglucosamine substituted (TECA5SI15), EC 2.7.8.-
   Isopentadecanoyllipoteichoic acid (n=24), linked, unsubstituted + 24 UDP-N-acetyl-alpha-D-glucosamine(2-) ⇌ 24 H+ + Isopentadecanoyllipoteichoic acid (n=24), linked, N-acetyl-D-glucosamine + 24 UDP  (cytosol)
   Genes: SEEE6426_RS36725

18. isohexadecanoyl-lipoteichoic acid synthesis (n=24), linked, N-acetylglucosamine substituted (TECA5SI16), EC 2.7.8.-
   Isohexadecanoyllipoteichoic acid (n=24), linked, unsubstituted + 24 UDP-N-acetyl-alpha-D-glucosamine(2-) ⇌ 24 H+ + Isohexadecanoyllipoteichoic acid (n=24), linked, N-acetyl-D-glucosamine + 24 UDP  (cytosol)
   Genes: SEEE6426_RS36725

19. isoheptadecanoyl-lipoteichoic acid synthesis (n=24), linked, N-acetylglucosamine substituted (TECA5SI17), EC 2.7.8.-
   Isoheptadecanoyllipoteichoic acid (n=24), linked, unsubstituted + 24 UDP-N-acetyl-alpha-D-glucosamine(2-) ⇌ 24 H+ + Isoheptadecanoyllipoteichoic acid (n=24), linked, N-acetyl-D-glucosamine + 24 UDP  (cytosol)
   Genes: SEEE6426_RS36725

20. UDP-N-acetylenolpyruvoylglucosamine reductase (UAPGR), EC 1.1.1.158
   H+ + NADPH + UDP-N-acetyl-3-O-(1-carboxyvinyl)-D-glucosamine → NADP+ + UDP-N-acetylmuramate  (cytosol)
   Genes: SEEE6426_RS41600

21. UDP-N-acetylmuramoyl-L-alanine synthetase (UAMAS), EC 6.3.2.8
   L-alanine + ATP + UDP-N-acetylmuramate → ADP + H+ + phosphate + UDP-N-acetylmuramoyl-L-alanine  (cytosol)
   Genes: SEEE6426_RS32380

22. UDP-N-acetylmuramoyl-L-alanyl-D-glutamate synthetase (UAMAGS), EC 6.3.2.9
   ATP + D-Glutamate + UDP-N-acetylmuramoyl-L-alanine → ADP + H+ + phosphate + UDP-N-acetylmuramoyl-L-alanyl-D-glutamate  (cytosol)
   Genes: SEEE6426_RS32395

23. UDP-N-acetylmuramoyl-L-alanyl-D-glutamyl-meso-2,6-diaminopimelate synthetase (UAAGDS), EC 6.3.2.13
   meso-2,6-Diaminoheptanedioate + ATP + UDP-N-acetylmuramoyl-L-alanyl-D-glutamate → ADP + H+ + phosphate + UDP-N-acetylmuramoyl-L-alanyl-D-gamma-glutamyl-meso-2,6-diaminopimelate  (cytosol)
   Genes: SEEE6426_RS32410

24. UDP-N-acetylmuramoyl-L-alanyl-D-glutamyl-meso-2,6-diaminopimeloyl-D-alanyl-D-alanine synthetase (UGMDDS), EC 6.3.2.15
   D-Alanyl-D-alanine + ATP + UDP-N-acetylmuramoyl-L-alanyl-D-gamma-glutamyl-meso-2,6-diaminopimelate → ADP + H+ + phosphate + UDP-N-acetylmuramoyl-L-alanyl-D-glutamyl-meso-2,6-diaminopimeloyl-D-alanyl-D-alanine  (cytosol)

25. phospho-N-acetylmuramoyl-pentapeptide-transferase (meso-2,6-diaminopimelate) (PAPPT3), EC 2.7.8.13
   Undecaprenyl phosphate + UDP-N-acetylmuramoyl-L-alanyl-D-glutamyl-meso-2,6-diaminopimeloyl-D-alanyl-D-alanine → Undecaprenyl-diphospho-N-acetylmuramoyl-L-alanyl-D-glutamyl-meso-2,6-diaminopimeloyl-D-alanyl-D-alanine + UMP  (cytosol)
   Genes: SEEE6426_RS32400

26. UDP-N-acetylglucosamine-N-acetylmuramyl-(pentapeptide)pyrophosphoryl-undecaprenol N-acetylglucosamine transferase (UAGPT3), EC 2.4.1.227
   UDP-N-acetyl-alpha-D-glucosamine(2-) + Undecaprenyl-diphospho-N-acetylmuramoyl-L-alanyl-D-glutamyl-meso-2,6-diaminopimeloyl-D-alanyl-D-alanine → H+ + Undecaprenyl-diphospho-N-acetylmuramoyl-(N-acetylglucosamine)-L-ala-D-glu-meso-2,6-diaminopimeloyl-D-ala-D-ala + UDP  (cytosol)
   Genes: SEEE6426_RS32385

27. glutamine synthetase (uaagmda) (GLNSP3), EC 6.3.1.2
   ATP + Ammonium + Undecaprenyl-diphospho-N-acetylmuramoyl-(N-acetylglucosamine)-L-ala-D-glu-meso-2,6-diaminopimeloyl-D-ala-D-ala → ADP + H+ + phosphate + Undecaprenyl-diphospho-N-acetylmuramoyl-(N-acetylglucosamine)-L-alanyl-D-glutaminyl-meso-2,6-diaminopimeloyl-D-alanyl-D-alanine  (cytosol)
   Genes: SEEE6426_RS38845

28. Peptidoglycan subunit synthesis (PEPGLY)
   Peptidoglycan polymer (n-1 subunits) + H+ + Undecaprenyl-diphospho-N-acetylmuramoyl-(N-acetylglucosamine)-L-ala-D-glu-meso-2,6-diaminopimeloyl-D-ala-D-ala → Peptidoglycan polymer (n subunits) + CO2 + Undecaprenyl diphosphate  (cytosol)
   Genes: SEEE6426_RS27100 or SEEE6426_RS32060

29. undecaprenyl-diphosphatase (UDCPDP), EC 3.6.1.27
   H2O + Undecaprenyl diphosphate → H+ + phosphate + Undecaprenyl phosphate  (cytosol)
   Genes: SEEE6426_RS44145

30. UDP-N-acetylglucosamine:undecaprenylphosphate N-acetylglucosamine -1-phosphate transferase (ACGAMT), EC 2.7.8.33
   UDP-N-acetyl-alpha-D-glucosamine(2-) + Undecaprenyl phosphate → UMP + Undecaprenyl diphospho N-acetyl-glucosamine  (cytosol)
   Genes: SEEE6426_RS36725

31. phospho-N-acetylmuramoyl-pentapeptide-transferase (gamma-glutamate) (PAPPT2), EC 2.7.8.13
   UDP-N-acetylmuramoyl-L-alanyl-gamma-D-glutamyl-L-lysyl-D-alanyl-D-alanine + Undecaprenyl phosphate → Undecaprenyl-diphospho-N-acetylmuramoyl-L-alanyl-gamma-D-glutamyl-L-lysyl-D-alanyl-D-alanine + UMP  (cytosol)
   Genes: SEEE6426_RS32400

32. UDP-N-acetylglucosamine-N-acetylmuramyl-(pentapeptide)pyrophosphoryl-undecaprenol N-acetylglucosamine transferase (UAGPT2), EC 2.4.1.227
   Undecaprenyl-diphospho-N-acetylmuramoyl-L-alanyl-gamma-D-glutamyl-L-lysyl-D-alanyl-D-alanine + UDP-N-acetyl-alpha-D-glucosamine(2-) → H+ + Undecaprenyl-diphospho-N-acetylmuramoyl-(N-acetylglucosamine)-L-alanyl-gamma-D-glutamyl-L-lysyl-D-alanyl-D-alanine + UDP  (cytosol)
   Genes: SEEE6426_RS32385

33. glutamine synthetase (uaaGgla) (GLNSP2), EC 6.3.1.2
   ATP + Ammonium + Undecaprenyl-diphospho-N-acetylmuramoyl-(N-acetylglucosamine)-L-alanyl-gamma-D-glutamyl-L-lysyl-D-alanyl-D-alanine → ADP + H+ + phosphate + Undecaprenyl-diphospho-N-acetylmuramoyl-(N-acetylglucosamine)-L-alanyl-D-isoglutaminyl-L-lysyl-D-alanyl-D-alanine  (cytosol)
   Genes: SEEE6426_RS38845

34. Undecaprenyl diphosphate synthase (UDCPDPS), EC 2.5.1.31
   Farnesyl diphosphate + 8 Isopentenyl diphosphate → 8 Diphosphate + Undecaprenyl diphosphate  (cytosol)
   Genes: SEEE6426_RS31900

35. URFGTT, EC 2.1.1.-
   2-Octaprenyl-6-methoxy-1,4-benzoquinone + S-Adenosyl-L-methionine → 2-Octaprenyl-3-methyl-6-methoxy-1,4-benzoquinone + S-Adenosyl-L-homocysteine + H+  (cytosol)
   Genes: 910416.3.2818_13.peg